Cardiolipin Biosynthesis CL(20:5(5Z,8Z,11Z,14Z,17Z)/18:1(9Z)/22:5(7Z,10Z,13Z,16Z,19Z)/16:1(9Z)) (SMP0700436)

Organism: Rattus norvegicus
Category: Metabolite Pathway / Metabolic

Summary:
Cardiolipin (CL) is an important component of the inner mitochondrial membrane where it constitutes about 20% of the total lipid composition. It is essential for the optimal function of numerous enzymes that are involved in mitochondrial energy metabolism (Wikipedia). Cardiolipin biosynthesis occurs mainly in the mitochondria, but there also exists an alternative synthesis route for CDP-diacylglycerol that takes place in the endoplasmic reticulum. This second route may supplement this pathway. All membrane-localized enzymes are coloured dark green in the image. First, dihydroxyacetone phosphate (or glycerone phosphate) from glycolysis is used by the cytosolic enzyme glycerol-3-phosphate dehydrogenase [NAD(+)] to synthesize sn-glycerol 3-phosphate. Second, the mitochondrial outer membrane enzyme glycerol-3-phosphate acyltransferase esterifies an acyl-group to the sn-1 position of sn-glycerol 3-phosphate to form 1-acyl-sn-glycerol 3-phosphate (lysophosphatidic acid or LPA). Third, the enzyme 1-acyl-sn-glycerol-3-phosphate acyltransferase converts LPA into phosphatidic acid (PA or 1,2-diacyl-sn-glycerol 3-phosphate) by esterifying an acyl-group to the sn-2 position of the glycerol backbone. PA is then transferred to the inner mitochondrial membrane to continue cardiolipin synthesis. Fourth, magnesium-dependent phosphatidate cytidylyltransferase catalyzes the conversion of PA into CDP-diacylglycerol. Fifth, CDP-diacylglycerol--glycerol-3-phosphate 3-phosphatidyltransferase synthesizes phosphatidylglycerophosphate (PGP). Sixth, phosphatidylglycerophosphatase and protein-tyrosine phosphatase dephosphorylates PGP to form phosphatidylglycerol (PG). Last, cardiolipin synthase catalyzes the synthesis of cardiolipin by transferring a phosphatidyl group from a second CDP-diacylglycerol to PG. It requires a divalent metal cation cofactor.

References:
PMID 15057822, PMID 22673903, PMID 15489334, PMID 15632090